Veillonella_dispar (ChildrenGutMicrobialGEMs): Exchange and demand reactions
Organism: Veillonella dispar
125 reactions.

Boundary reactions, cytosol, enters the system: Protein biosynthesis; DNA replication; RNA transcription.

Boundary reactions, cytosol, both ways: S-Adenosyl-4-methylthio-2-oxobutanoate; Biomass.

Boundary reactions, extracellular, both ways: met-L-ala-L; L-Valine; Ala-Leu; Thyminose; Mg; Gly-Cys; L-methionine R-oxide; H+; Choline; fe3; Citrate; L-Aspartate; Na+; L-Glutamate; Vitamin B12; Inosine; methanesulfonate; Gly-Tyr; Fumarate; Dulcose; Mn2+; Sulfoacetate; D-Serine; L-Lysine; K+; Cys-Gly; ala-L-glu-L; L-Methionine; XAN; D-Glucose; gly-asp-L; D-Fructose; hexanesulfonate; L-Malate; Glycerol-3-phosphate; Deoxyinosine; Salicin; Glycine; Deoxyadenosine; Ala-His; Gly-Leu; D-Ribose; L-Proline; Putrescine; Ornithine; ala-L-asp-L; D-Mannitol; L-Asparagine; Phosphate; Taurine; Sorbitol; Ala-Gln; L-Isoleucine; L-Glutamine; L-Leucine; HYXN; L-Serine; Succinate; Fe(III)dicitrate; Fe2+; Cytidine; Deoxyguanosine; Isethionate; 2-Oxoglutarate; Cl-; BIOT; gly-glu-L; GLUM; Zn2+; Uridine; PPi; Thymidine; ethanesulfonate; Gly-Gln; gly-asn-L; Cd2+; L-Methionine S-oxide; L-Cysteate; Hg2+; butanesulfonate; Sulfate; L-Lactate; L-alanylglycine; MOPS; N-Acetyl-D-glucosamine; Deoxyuridine; Cbl; Nitrate; Gly-Met; Uracil; Cu2+; Pb; Adenosine; Co2+; TRHL; D-Mannose; Sucrose; D-Alanine; Gly-Phe; Urea; Vitamin B12r; Maltose; ala-L-Thr-L; D-Methionine; gly-pro-L; Ursin; Nitrite; Deoxycytidine; H2O; CO2; L-Arginine; L-Phenylalanine; L-Histidine; L-Tyrosine; Ca2+; Palmitate; ocdca; L-Tryptophan; L-Cysteine.

Boundary reactions, extracellular, leaves the system: O2.